YK0001 (franciscozorrilla/melanie_screen_GEMs): genome-scale metabolic model of an organism or community that the file does not name
File YK0001.xml in the GitHub repository franciscozorrilla/melanie_screen_GEMs.
Description: This model was built with CarveMe version 1.4.1

The model has 1583 reactions, 1121 metabolites and 656 genes. Metabolites by compartment: cytosol 790, extracellular space 168, periplasm 163.
The model file names no subsystems; reactions are grouped by the subsystem or pathway that their identifiers have in BiGG, VMH, KEGG or MetaCyc, so a group may be only a fragment of its pathway.

Subsystems (reactions, genes):
- Exchange and demand reactions: 168, 0
- Transport, Inner Membrane: 132, 65
- Glycerophospholipid metabolism: 114, 10
- Cell Envelope Biosynthesis: 114, 37
- Transport: 113, 124
- Cofactor and Prosthetic Group Biosynthesis: 101, 73
- Nucleotide Salvage Pathway: 85, 37
- Alternate Carbon Metabolism: 77, 58
- Transport, Outer Membrane Porin: 51, 2
- Transport, extracellular: 36, 26
- Lipopolysaccharide Biosynthesis / Recycling: 34, 6
- Inorganic Ion Transport and Metabolism: 24, 20
- Arginine and proline metabolism: 23, 17
- Purine and Pyrimidine Biosynthesis: 23, 22
- Membrane Lipid Metabolism: 21, 14
- Methionine Metabolism: 21, 11
- Tyrosine, Tryptophan, and Phenylalanine Metabolism: 20, 21
- Glycolysis / Gluconeogenesis: 19, 31
- Murein Recycling: 18, 8
- Oxidative Phosphorylation: 18, 17
- Reactions with no subsystem: 16, 11
- Valine, leucine, and isoleucine metabolism: 15, 10
- Fatty acid synthesis: 14, 6
- Cysteine Metabolism: 13, 12
- Threonine and Lysine Metabolism: 13, 11
- Amino acids and related molecules: 12, 9
- Carbohydrates and related molecules: 12, 9
- Pyruvate metabolism: 11, 10
- Citric Acid Cycle: 11, 8
- Folate Metabolism: 11, 7
- Nucleotides and nucleic acids: 10, 7
- Transport, Outer Membrane: 9, 2
- Histidine metabolism: 9, 10
- Pentose phosphate pathway: 9, 9
- Membrane Metabolism: 9, 0
- Glycine and Serine Metabolism: 8, 9
- 4 hydroxyphenylacetate catabolism: 6, 1
- Butanoate metabolism: 6, 3
- Alanine and Aspartate Metabolism: 6, 9
- Sterol Biosynthesis: 6, 3
- Aromatic Compounds Degradation, B Ketoadipate pathway: 5, 1
- Methylglyoxal Metabolism: 5, 5
- ATP-driven transport: 5, 5
- Pyrimidine metabolism: 5, 3
- Murein Biosynthesis: 5, 2
- Nucleotide Metabolism: 4, 4
- Sulfur metabolism: 4, 1
- Starch and sucrose metabolism: 4, 5
- Nitrogen metabolism: 4, 3
- Fatty Acid Metabolism: 4, 0
- Glutamate metabolism: 4, 4
- Vitamins and Cofactor Biosynthesis: 4, 2
- NAD Metabolism: 4, 3
- Aromatic Acid Breakdown: 3, 3
- Galactose metabolism: 3, 2
- Lipids: 3, 4
- Nucleotides: 3, 2
- Amino Acid Metabolism: 3, 4
- Other Amino Acid Metabolism: 3, 2
- Membrane bioenergetics: 3, 4
- Fatty acid activation: 3, 1
- Energy Metabolism: 3, 1
- Central Metabolism: 3, 2
- Glycine, serine and threonine metabolism: 3, 1
- Valine, leucine and isoleucine degradation: 3, 1
- Glycolysis: 2, 1
- Glycerolipid metabolism: 2, 3
- Starch metabolism: 2, 1
- Alternate Carbon and Nitrogen source, Amines and Polyamines Metabolism: 2, 0
- Folate biosynthesis: 2, 2
- Riboflavin metabolism: 2, 2
- Polyprenyl Metabolism: 2, 1
- Fructose and mannose metabolism: 2, 1
- Xylan Metabolism: 2, 1
- Anaplerotic Reactions: 2, 3
- Oxidoreduction of electron transfer metabolites: 2, 1
- Biomass and maintenance functions: 2, 3
- TCA cycle: 2, 3
- Gluconeogenesis: 2, 1
- Pentose and glucuronate interconversions: 2, 1
- Glycine, serine, alanine, and threonine metabolism: 2, 1
- Ubiquinone and other terpenoid-quinone biosynthesis: 1, 1
- Benzoate degradation: 1, 1
- Tyrosine metabolism: 1, 0
- Carbohydrate Metabolism: 1, 1
- Vitamins & Cofactor Biosynthesis: 1, 1
- Alternate Carbon, Butanediol Metabolism: 1, 1
- Pyruvate Met: 1, 1
- Purine metabolism (De novo): 1, 2
- Redox Metabolism: 1, 1
- Phenylalanine, tyrosine and tryptophan biosynthesis: 1, 2
- ARG transport: 1, 1
- Purine metabolism: 1, 1
- Fatty Acid Degradation: 1, 1
- Phosphate and sulfur: 1, 0
- Photosynthesis: 1, 1
- One carbon pool by folate: 1, 0
- Putative Transporters: 1, 1
- Glyoxylate Metabolism: 1, 1
- Glycogen Metabolism: 1, 1
- Glyoxylate and dicarboxylate metabolism: 1, 1
- Glutathione metabolism: 1, 1
- Fatty acid elongation: 1, 4
- Anaplerotic Pathway: 1, 0
- Terpenoid backbone biosynthesis: 1, 0
- Inositol phosphate metabolism: 1, 0
- Inositol Metabolism: 1, 0
- Nicotinate and nicotinamide metabolism: 1, 1
- Nitrite metabolism: 1, 1
- ORN transport: 1, 3
- Propanoate metabolism: 1, 0
- Raffinose Metabolism: 1, 1
- Alternate Carbon source: 1, 1
- Secondary transporters: 1, 1
- Alanine, aspartate and glutamate metabolism: 1, 1
- Lipopolysaccharide biosynthesis: 1, 1
- Cofactor and Prosthetic Group Metabolism: 1, 2
- Thiamine metabolism: 1, 1
- Tryptophan metabolism: 1, 2
- Aminosugar metabolism: 1, 1
- Transport, ABC system: 1, 1

Biomass reaction Biomass reaction: 0.000215957 10-Formyltetrahydrofolate + 0.497466 L-Alanine + 0.000215957 S-Adenosyl-L-methionine + 0.286451 L-Arginine + 0.233442 L-Asparagine + 0.233442 L-Aspartate + 52.4155 ATP + 0.00504062 Calcium + 0.00504062 Chloride + 0.000557809 Coenzyme A + 9.68419e-05 Co2+ + 0.129292 CTP + 0.000686609 Cu2+ + 0.0886878 L-Cysteine + 0.0253397 DATP + 0.0261638 DCTP + 0.0261638 DGTP + 0.0253397 DTTP + 0.000215957 Flavin adenine dinucleotide oxidized + 0.00650293 Fe2+ + 0.00756142 Fe3+ + 0.254849 L-Glutamine + 0.254849 L-Glutamate + 0.59329 Glycine + 0.208303 GTP + 47.0666 H2O + 0.0917461 L-Histidine + 0.281354 L-Isoleucine + 0.189029 Potassium + 0.436303 L-Leucine + 0.332324 L-Lysine + 0.148832 L-Methionine + 0.00840103 Magnesium + 0.000215957 5,10-Methylenetetrahydrofolate + 0.000669178 Mn2+ + 9.68419e-05 Menaquinol 8 + 0.00177318 Nicotinamide adenine dinucleotide + 0.000432883 Nicotinamide adenine dinucleotide phosphate + 0.179414 L-Phenylalanine + 0.214074 L-Proline + 0.000215957 Pyridoxal 5'-phosphate + 0.000215957 Riboflavin + 0.208977 L-Serine + 0.004201 Sulfate + 0.000215957 5,6,7,8-Tetrahydrofolate + 0.000215957 Thiamine diphosphate + 0.245675 L-Threonine + 0.0550478 L-Tryptophan + 0.133541 L-Tyrosine + 0.0968419 Undecaprenyl-diphospho-N-acetylmuramoyl-(N-acetylglucosamine)-L-ala-D-glu-meso-2,6-diaminopimeloyl-D-ala-D-ala + 0.139553 UTP + 0.409798 L-Valine + 0.000330231 Zinc => 52.2462 ADP + 52.2462 H+ + 52.242 Phosphate + 0.749462 Diphosphate